A KEGG organism pathway
Organism: Campylobacter fetus subsp. venerealis 97/608 (Prokaryotes > Bacteria > Campylobacterota > Campylobacter)
Genes are placed on KEGG's reference pathway by orthology. The organism may not use every step.

[Reaction sequence 1]
Step 1: Chorismate => 3-[(1-Carboxyvinyl)oxy]benzoate. Chorismate <=> 3-[(1-Carboxyvinyl)oxy]benzoate + H2O (R10666, EC 4.2.1.151). Catalysed by chorismate dehydratase: mqnA2 (CFV97608_1691).
Step 2: 3-[(1-Carboxyvinyl)oxy]benzoate => 6-Amino-6-deoxyfutalosine. S-Adenosyl-L-methionine + 3-[(1-Carboxyvinyl)oxy]benzoate + H2O <=> 6-Amino-6-deoxyfutalosine + L-Methionine + HCO3- (R10667, EC 2.5.1.120). Catalysed by aminodeoxyfutalosine synthase: CFV97608_0631.
Step 3: 6-Amino-6-deoxyfutalosine => Dehypoxanthine futalosine. 6-Amino-6-deoxyfutalosine + H2O <=> Dehypoxanthine futalosine + Adenine (R10668, EC 3.2.2.30). Catalysed by adenosylhomocysteine/aminodeoxyfutalosine nucleosidase: pfs (CFV97608_1649).
Step 4: Dehypoxanthine futalosine => Cyclic dehypoxanthine futalosine. Dehypoxanthine futalosine + S-Adenosyl-L-methionine <=> Cyclic dehypoxanthine futalosine + 5'-Deoxyadenosine + L-Methionine (R08588, EC 1.21.98.1). Catalysed by cyclic dehypoxanthinyl futalosine synthase: mqnC (CFV97608_0866).
Step 5: Cyclic dehypoxanthine futalosine => 1,4-Dihydroxy-6-naphthoate. Cyclic dehypoxanthine futalosine <=> 1,4-Dihydroxy-6-naphthoate + Glycerone (R08589, EC 4.1.99.29). Catalysed by 5,8-dihydroxy-2-naphthoate synthase: mqnD (CFV97608_0205).

[Further reactions]
* 4-Hydroxybenzoate + all-trans-Polyprenyl diphosphate => 4-Hydroxy-3-polyprenylbenzoate. all-trans-Polyprenyl diphosphate + 4-Hydroxybenzoate <=> 4-Hydroxy-3-polyprenylbenzoate + Diphosphate (R05000, EC 2.5.1.39). Catalysed by 4-hydroxybenzoate polyprenyltransferase: ubiA (CFV97608_0220).
* 2-Methoxy-6-all-trans-polyprenyl-1,4-benzoquinol => 5-Methoxy-2-methyl-3-(all-trans-polyprenyl)benzene-1,4-diol. S-Adenosyl-L-methionine + 2-Methoxy-6-all-trans-polyprenyl-1,4-benzoquinol <=> S-Adenosyl-L-homocysteine + 5-Methoxy-2-methyl-3-(all-trans-polyprenyl)benzene-1,4-diol (R09737, EC 2.1.1.201). Catalysed by demethylmenaquinone methyltransferase / 2-methoxy-6-polyprenyl-1,4-benzoquinol methylase: ubiE (CFV97608_0258).
* Demethylmenaquinol => Menaquinol. Demethylmenaquinol + S-Adenosyl-L-methionine <=> Menaquinol + S-Adenosyl-L-homocysteine (R09736, EC 2.1.1.163). Catalysed by demethylmenaquinone methyltransferase / 2-methoxy-6-polyprenyl-1,4-benzoquinol methylase: ubiE.
* 4-Hydroxy-3-polyprenylbenzoate => 2-Polyprenylphenol. 2-Polyprenylphenol + CO2 <=> 4-Hydroxy-3-polyprenylbenzoate (R04985, EC 4.1.1.98). Catalysed by 4-hydroxy-3-polyprenylbenzoate decarboxylase: menA (CFV97608_0637); flavin prenyltransferase: ubiX (CFV97608_1789).
* 6-Amino-6-deoxyfutalosine => Futalosine. 6-Amino-6-deoxyfutalosine + H2O <=> Futalosine + Ammonia (R10695, EC 3.5.4.40). Catalysed by aminodeoxyfutalosine deaminase: CFV97608_1638.
* 2-Polyprenyl-6-methoxy-1,4-benzoquinone + S-Adenosyl-L-methionine <=> 2-Polyprenyl-3-methyl-6-methoxy-1,4-benzoquinone + S-Adenosyl-L-homocysteine (R08774). Catalysed by demethylmenaquinone methyltransferase / 2-methoxy-6-polyprenyl-1,4-benzoquinol methylase: ubiE.

Name of this pathway: Ubiquinone and other terpenoid-quinone biosynthesis - Campylobacter fetus subsp. venerealis 97/608
KEGG pathway cfx00130
Class: Metabolism > Metabolism of cofactors and vitamins

[Modules complete in this genome]
* Menaquinone biosynthesis, modified futalosine pathway (M00931)
